Biosynthesis of various plant secondary metabolites (AlexandruMihai18/Cellular-Signaling-Benchmark): hydroxylated mugineic acid phytosiderophore biosynthesis
Organism: an organism or community that the file does not name
3 reactions.
The model file names no subsystems; reactions are grouped by the subsystem or pathway that their identifiers have in BiGG, VMH, KEGG or MetaCyc, so a group may be only a fragment of its pathway.

- 2'-Deoxymugineic acid -> Mugineic acid in the biosynthesis of various plant secondary metabolites. rn:R07185, no gene assigned.
- Mugineic acid -> 3-Epihydroxymugineic acid in the biosynthesis of various plant secondary metabolites. rn:R07186, no gene assigned.
- 2'-Deoxymugineic acid -> 3-Epihydroxy-2'-deoxymugineic acid in the biosynthesis of various plant secondary metabolites. rn:R07187, no gene assigned.